AGORA2 Bacillus cereus ATCC 10876: Transport, extracellular (part 2 of 2)
Organism: Bacillus cereus ATCC 10876
194 reactions and 245 genes.

95. Transport of Glycylleucine by the Apical Pept1 Amino Acid Transporters
   Glycylleucine [extracellular space] + H+ [extracellular space] => Glycylleucine [cytosol] + H+ [cytosol]
   Genes: (DJ50_RS26375 or DJ50_RS24830 or DJ50_RS29690) or (DJ50_RS26385 or DJ50_RS24840 or DJ50_RS20020 or DJ50_RS26835 or DJ50_RS29700) or (DJ50_RS26380 or DJ50_RS24835 or DJ50_RS29695) or (DJ50_RS29855 or DJ50_RS26395 or DJ50_RS16645 or DJ50_RS10610 or DJ50_RS26645 or DJ50_RS24820 or DJ50_RS21005 or DJ50_RS10605 or DJ50_RS29710 or DJ50_RS16465 or DJ50_RS24850 or DJ50_RS29860 or DJ50_RS10600 or DJ50_RS21775)

96. Glycyl-L-methionine transport via ABC system
   ATP [cytosol] + Glycyl-L-methionine [extracellular space] + H2O [cytosol] => ADP [cytosol] + Glycyl-L-methionine [cytosol] + H+ [cytosol] + phosphate [cytosol]
   Genes: (DJ50_RS29690 or DJ50_RS24830 or DJ50_RS26375) or (DJ50_RS26385 or DJ50_RS24840 or DJ50_RS20020 or DJ50_RS26835 or DJ50_RS29700) or (DJ50_RS29695 or DJ50_RS26380 or DJ50_RS24835) or (DJ50_RS10600 or DJ50_RS21775 or DJ50_RS29860 or DJ50_RS16465 or DJ50_RS29710 or DJ50_RS10605 or DJ50_RS24850 or DJ50_RS26645 or DJ50_RS24820 or DJ50_RS21005 or DJ50_RS26395 or DJ50_RS10610 or DJ50_RS16645 or DJ50_RS29855)

97. Glycyl-L-phenylalanine transport via ABC system
   ATP [cytosol] + Glycylphenylalanine [extracellular space] + H2O [cytosol] => ADP [cytosol] + Glycylphenylalanine [cytosol] + H+ [cytosol] + phosphate [cytosol]
   Genes: (DJ50_RS24830 or DJ50_RS29690 or DJ50_RS26375) or (DJ50_RS20020 or DJ50_RS29700 or DJ50_RS26835 or DJ50_RS26385 or DJ50_RS24840) or (DJ50_RS29695 or DJ50_RS26380 or DJ50_RS24835) or (DJ50_RS29860 or DJ50_RS21775 or DJ50_RS10600 or DJ50_RS16645 or DJ50_RS10610 or DJ50_RS26395 or DJ50_RS29855 or DJ50_RS24850 or DJ50_RS16465 or DJ50_RS29710 or DJ50_RS10605 or DJ50_RS24820 or DJ50_RS26645 or DJ50_RS21005)

98. Glycyl-L-proline transport via ABC system
   ATP [cytosol] + Glycylproline [extracellular space] + H2O [cytosol] => ADP [cytosol] + Glycylproline [cytosol] + H+ [cytosol] + phosphate [cytosol]
   Genes: (DJ50_RS29690 or DJ50_RS24830 or DJ50_RS26375) or (DJ50_RS20020 or DJ50_RS26835 or DJ50_RS29700 or DJ50_RS26385 or DJ50_RS24840) or (DJ50_RS29695 or DJ50_RS26380 or DJ50_RS24835) or (DJ50_RS26395 or DJ50_RS16645 or DJ50_RS10610 or DJ50_RS29855 or DJ50_RS29710 or DJ50_RS16465 or DJ50_RS10605 or DJ50_RS24850 or DJ50_RS24820 or DJ50_RS26645 or DJ50_RS21005 or DJ50_RS29860 or DJ50_RS10600 or DJ50_RS21775)

99. Glycyl-L-tyrosine transport via ABC system
   ATP [cytosol] + Glycyl-L-tyrosine [extracellular space] + H2O [cytosol] => ADP [cytosol] + Glycyl-L-tyrosine [cytosol] + H+ [cytosol] + phosphate [cytosol]
   Genes: (DJ50_RS29690 or DJ50_RS24830 or DJ50_RS26375) or (DJ50_RS26385 or DJ50_RS24840 or DJ50_RS20020 or DJ50_RS26835 or DJ50_RS29700) or (DJ50_RS26380 or DJ50_RS24835 or DJ50_RS29695) or (DJ50_RS29860 or DJ50_RS10600 or DJ50_RS21775 or DJ50_RS29855 or DJ50_RS26395 or DJ50_RS16645 or DJ50_RS10610 or DJ50_RS26645 or DJ50_RS21005 or DJ50_RS24820 or DJ50_RS29710 or DJ50_RS10605 or DJ50_RS16465 or DJ50_RS24850)

100. Glycine Reversible Transport via Proton Symport
   Glycine [extracellular space] + H+ [extracellular space] <=> Glycine [cytosol] + H+ [cytosol]
   Genes: 526980.3.1310_7.peg

101. H2O Transport via Diffusion
   H2O [extracellular space] <=> H2O [cytosol]

102. h2s transport (diffusion)
   Hydrogen sulfide [extracellular space] <=> Hydrogen sulfide [cytosol]

103. Heme transport via ABC system, EC 3.6.3.41
   ATP [cytosol] + H2O [cytosol] + Protoheme [extracellular space] => ADP [cytosol] + H+ [cytosol] + Protoheme [cytosol] + phosphate [cytosol]

104. hexanesulfonate transport via ABC system
   ATP [cytosol] + H2O [cytosol] + hexanesulfonate [extracellular space] => ADP [cytosol] + H+ [cytosol] + hexanesulfonate [cytosol] + phosphate [cytosol]
   Genes: DJ50_RS16280 and DJ50_RS16285 and DJ50_RS16275

105. Mercury (Hg+2) ABC transporter
   ATP [cytosol] + H2O [cytosol] + Hg2+ [cytosol] => ADP [cytosol] + H+ [cytosol] + Hg2+ [extracellular space] + phosphate [cytosol]
   Genes: DJ50_RS28660 or DJ50_RS09835

106. L-histidine reversible transport via proton symport
   H+ [extracellular space] + L-histidine [extracellular space] <=> H+ [cytosol] + L-histidine [cytosol]

107. Hypoxanthine Transport
   Hypoxanthine [extracellular space] <=> Hypoxanthine [cytosol]
   Genes: DJ50_RS27090 or DJ50_RS27485

108. L-isoleucine transport via ABC system
   ATP [cytosol] + H2O [cytosol] + L-isoleucine [extracellular space] => ADP [cytosol] + H+ [cytosol] + L-isoleucine [cytosol] + phosphate [cytosol]
   Genes: 526980.3.2806_22.peg or 526980.3.2807_25.peg or 526980.3.2808_24.peg or 526980.3.2809_23.peg or 526980.3.2810_26.peg

109. L-isoleucine reversible transport via proton symport
   H+ [extracellular space] + L-isoleucine [extracellular space] <=> H+ [cytosol] + L-isoleucine [cytosol]
   Genes: (DJ50_RS05185 or DJ50_RS21595 or DJ50_RS23585 or DJ50_RS27505 or DJ50_RS20900 or DJ50_RS26830) or DJ50_RS12860

110. Transport of L-Isoleucine  via Sodium Symport
   L-isoleucine [extracellular space] + Sodium [extracellular space] => L-isoleucine [cytosol] + Sodium [cytosol]
   Genes: 526980.3.1312_28.peg or 526980.3.1313_27.peg or 526980.3.1635_27.peg or 526980.3.2268_27.peg or 526980.3.2790_27.peg or 526980.3.2928_27.peg or 526980.3.5750_27.peg

111. Indole-3-pyruvate decarboxylase, EC 4.1.1.43, 4.1.1.74
   H+ + Indolepyruvate <=> CO2 + indol-3-ylacetaldehyde  (cytosol)
   Genes: DJ50_RS18735

112. isethionate transport via ABC system
   ATP [cytosol] + H2O [cytosol] + Isethionic acid [extracellular space] => ADP [cytosol] + H+ [cytosol] + Isethionic acid [cytosol] + phosphate [cytosol]
   Genes: DJ50_RS16285 and DJ50_RS16280 and DJ50_RS16275

113. Isoniazid permease
   Isoniazid [extracellular space] <=> Isoniazid [cytosol]

114. L-cysteate transport via ABC system
   L-cysteate(1-) [extracellular space] + ATP [cytosol] + H2O [cytosol] => L-cysteate(1-) [cytosol] + ADP [cytosol] + H+ [cytosol] + phosphate [cytosol]
   Genes: DJ50_RS16280 and DJ50_RS16285 and DJ50_RS16275

115. L-leucine transport via ABC system
   ATP [cytosol] + H2O [cytosol] + L-leucine [extracellular space] => ADP [cytosol] + H+ [cytosol] + L-leucine [cytosol] + phosphate [cytosol]
   Genes: 526980.3.2806_22.peg or 526980.3.2807_25.peg or 526980.3.2808_24.peg or 526980.3.2809_23.peg or 526980.3.2810_26.peg

116. L-leucine reversible transport via proton symport
   H+ [extracellular space] + L-leucine [extracellular space] <=> H+ [cytosol] + L-leucine [cytosol]
   Genes: (DJ50_RS21595 or DJ50_RS23585 or DJ50_RS20900 or DJ50_RS26830 or DJ50_RS27505 or DJ50_RS05185) or DJ50_RS12860

117. Transport of L-Leucine via Sodium Symport
   L-leucine [extracellular space] + Sodium [extracellular space] => L-leucine [cytosol] + Sodium [cytosol]
   Genes: 526980.3.1312_28.peg or 526980.3.1313_27.peg or 526980.3.1635_27.peg or 526980.3.2268_27.peg or 526980.3.2790_27.peg or 526980.3.2928_27.peg or 526980.3.5750_27.peg

118. L-lysine transport out via proton antiport (cytoplasm to extracellular)
   H+ [extracellular space] + L-lysine [cytosol] => H+ [cytosol] + L-lysine [extracellular space]
   Genes: DJ50_RS22770 or DJ50_RS21220

119. L-Lactate Reversible Transport via Proton Symport
   H+ [extracellular space] + L-lactate [extracellular space] <=> H+ [cytosol] + L-lactate [cytosol]
   Genes: DJ50_RS27890 or WP_001099341.1 or DJ50_RS24540 or DJ50_RS02045 or WP_000109101.1

120. maltohexaose transport via ABC system
   ATP [cytosol] + H2O [cytosol] + Maltohexaose [extracellular space] => ADP [cytosol] + H+ [cytosol] + Maltohexaose [cytosol] + phosphate [cytosol]
   Genes: DJ50_RS07870 or DJ50_RS07875 or DJ50_RS07850 or DJ50_RS07865

121. Maltotriose transport via ABC system, EC 3.6.3
   ATP [cytosol] + H2O [cytosol] + maltotriose [extracellular space] => ADP [cytosol] + H+ [cytosol] + maltotriose [cytosol] + phosphate [cytosol]
   Genes: DJ50_RS07865 and DJ50_RS07875 and DJ50_RS07850 and DJ50_RS07870

122. maltose transport via ABC system, EC 3.6.3.19
   ATP [cytosol] + H2O [cytosol] + Maltose [extracellular space] => ADP [cytosol] + H+ [cytosol] + Maltose [cytosol] + phosphate [cytosol]
   Genes: DJ50_RS07850 or (DJ50_RS07875 and DJ50_RS07865 and DJ50_RS07870)

123. maltose transport via PEP:Pyr PTS
   Maltose [extracellular space] + Phosphoenolpyruvate [cytosol] => Maltose 6-phosphate [cytosol] + Pyruvate [cytosol]
   Genes: DJ50_RS28850 and DJ50_RS28850 and DJ50_RS07680 and unknown gene

124. D-mannose transport via PEP:Pyr PTS
   D-Mannose [extracellular space] + Phosphoenolpyruvate [cytosol] => D-Mannose 6-phosphate [cytosol] + Pyruvate [cytosol]
   Genes: DJ50_RS07680 and unknown genes

125. Methanol Diffusion
   methanol [extracellular space] <=> methanol [cytosol]

126. L-methionyl-L-alanine transport via ABC system
   ATP [cytosol] + H2O [cytosol] + L-methionyl-L-alanine [extracellular space] => ADP [cytosol] + H+ [cytosol] + L-methionyl-L-alanine [cytosol] + phosphate [cytosol]
   Genes: (DJ50_RS26375 or DJ50_RS29690 or DJ50_RS24830) or (DJ50_RS20020 or DJ50_RS26835 or DJ50_RS29700 or DJ50_RS26385 or DJ50_RS24840) or (DJ50_RS24835 or DJ50_RS26380 or DJ50_RS29695) or (DJ50_RS10600 or DJ50_RS21775 or DJ50_RS29860 or DJ50_RS10605 or DJ50_RS29710 or DJ50_RS16465 or DJ50_RS24850 or DJ50_RS26645 or DJ50_RS24820 or DJ50_RS21005 or DJ50_RS26395 or DJ50_RS16645 or DJ50_RS10610 or DJ50_RS29855)

127. D-methionine transport via ABC system
   ATP [cytosol] + H2O [cytosol] + D-Methionine [extracellular space] => ADP [cytosol] + H+ [cytosol] + D-Methionine [cytosol] + phosphate [cytosol]
   Genes: (DJ50_RS29930 or DJ50_RS00955 or DJ50_RS29190) and (WP_000722399.1 or DJ50_RS00950 or WP_000721593.1 or WP_000735097.1 or DJ50_RS29185 or DJ50_RS00945 or DJ50_RS29920) and unknown gene

128. L-methionine S-oxide transport via ABC system
   ATP [cytosol] + H2O [cytosol] + L-Methionine Sulfoxide [extracellular space] => ADP [cytosol] + H+ [cytosol] + L-Methionine Sulfoxide [cytosol] + phosphate [cytosol]
   Genes: (DJ50_RS29930 or DJ50_RS00955 or DJ50_RS29190) and unknown gene and (DJ50_RS00950 or WP_000722399.1 or WP_000735097.1 or WP_000721593.1 or DJ50_RS29920 or DJ50_RS29185 or DJ50_RS00945)

129. L-methionine R-oxide transport via ABC system
   ATP [cytosol] + H2O [cytosol] + L-methionine-R-sulfoxide [extracellular space] => ADP [cytosol] + H+ [cytosol] + L-methionine-R-sulfoxide [cytosol] + phosphate [cytosol]
   Genes: (DJ50_RS29920 or DJ50_RS29185 or DJ50_RS00945 or DJ50_RS00950 or WP_000722399.1 or WP_000735097.1 or WP_000721593.1) and unknown gene and (DJ50_RS29930 or DJ50_RS00955 or DJ50_RS29190)

130. L-methionine transport via ABC system
   ATP [cytosol] + H2O [cytosol] + L-methionine [extracellular space] => ADP [cytosol] + H+ [cytosol] + L-methionine [cytosol] + phosphate [cytosol]
   Genes: 526980.3.141_25.peg or 526980.3.142_25.peg or 526980.3.143_24.peg or 526980.3.144_23.peg or 526980.3.2996_25.peg or 526980.3.2997_23.peg or 526980.3.2998_24.peg or 526980.3.3551_26.peg or 526980.3.3552_27.peg or 526980.3.3553_28.peg or 526980.3.780_23.peg or 526980.3.782_25.peg

131. L-methionine reversible transport via proton symport
   H+ [extracellular space] + L-methionine [extracellular space] <=> H+ [cytosol] + L-methionine [cytosol]
   Genes: 526980.3.2275.peg

132. Menaquinone Secretion/ Uptake (Menaquinone 8)
   Menaquinone 8 [cytosol] <=> Menaquinone 8 [extracellular space]

133. mannitol transport via PEP:Pyr PTS
   D-Mannitol [extracellular space] + Phosphoenolpyruvate [cytosol] => D-Mannitol 1-phosphate [cytosol] + Pyruvate [cytosol]
   Genes: unknown gene and DJ50_RS07680 and unknown genes

134. manganese transport in via proton symport
   H+ [extracellular space] + Mn2+ [extracellular space] => H+ [cytosol] + Mn2+ [cytosol]
   Genes: DJ50_RS21750

135. molybdate transport via ABC system, EC 3.6.3.29
   ATP [cytosol] + H2O [cytosol] + Molybdate [extracellular space] => ADP [cytosol] + H+ [cytosol] + Molybdate [cytosol] + phosphate [cytosol]
   Genes: DJ50_RS29820

136. MOPS transport via ABC system
   ATP [cytosol] + H2O [cytosol] + 3-(n-Morpholino)Propanesulfonic Acid [extracellular space] => ADP [cytosol] + H+ [cytosol] + 3-(n-Morpholino)Propanesulfonic Acid [cytosol] + phosphate [cytosol]
   Genes: DJ50_RS16285 and DJ50_RS16280 and DJ50_RS16275

137. Menaquinone 7 secretion
   Menaquinone 7 [cytosol] => Menaquinone 7 [extracellular space]

138. methanesulfonate transport via ABC system (periplasm)
   ATP [cytosol] + H2O [cytosol] + methanesulfonate [extracellular space] => ADP [cytosol] + H+ [cytosol] + methanesulfonate [cytosol] + phosphate [cytosol]
   Genes: DJ50_RS16285 and DJ50_RS16280 and DJ50_RS16275

139. Uptake of Nicotinic Acid
   Nicotinate [extracellular space] => Nicotinate [cytosol]
   Genes: 526980.3.531.peg

140. Sodium Proton Antiporter (H:Na Is 1:1)
   H+ [extracellular space] + Sodium [cytosol] <=> H+ [cytosol] + Sodium [extracellular space]
   Genes: (DJ50_RS26750 or DJ50_RS04135 or DJ50_RS01235) or (WP_000665465.1 or WP_000399961.1 or DJ50_RS27460) or ((DJ50_RS27460 or WP_000665465.1 or WP_000399961.1) and (WP_000253716.1 or DJ50_RS29050 or WP_000711529.1 or WP_000843992.1))

141. Transport of Ammonium ion, EC 3.2.1.18
   Ammonium [extracellular space] <=> Ammonium [cytosol]

142. NMN permease
   NMN [extracellular space] => NMN [cytosol]
   Genes: 526980.3.2981_8.peg

143. nitrate transport in via proton symport
   H+ [extracellular space] + Nitrate [extracellular space] => H+ [cytosol] + Nitrate [cytosol]
   Genes: DJ50_RS20460

144. nitrate transport in via nitrite antiport
   Nitrite [cytosol] + Nitrate [extracellular space] => Nitrite [extracellular space] + Nitrate [cytosol]
   Genes: 526980.3.3067_9.peg

145. O2 transport in via diffusion
   O2 [extracellular space] => O2 [cytosol]

146. Octadecanoate transport via proton symport
   H+ [extracellular space] + octadecanoate (n-C18:0) [extracellular space] => H+ [cytosol] + octadecanoate (n-C18:0) [cytosol]

147. Orotate Transporter
   H+ [extracellular space] + Orotate [extracellular space] => H+ [cytosol] + Orotate [cytosol]

148. Oxalate secretion by diffusion
   oxalate(2-) [cytosol] => oxalate(2-) [extracellular space]

149. Lead (Pb+2) ABC transporter
   ATP [cytosol] + H2O [cytosol] + Lead [cytosol] => ADP [cytosol] + H+ [cytosol] + Lead [extracellular space] + phosphate [cytosol]
   Genes: DJ50_RS28660 or DJ50_RS09835

150. pimelate transport via diffusion, reversible
   Pimelate [extracellular space] <=> Pimelate [cytosol]

151. phosphate transport via ABC system, EC 3.6.3.27
   ATP [cytosol] + H2O [cytosol] + phosphate [extracellular space] => ADP [cytosol] + H+ [cytosol] + 2 phosphate [cytosol]
   Genes: (DJ50_RS27375 or DJ50_RS06515) and DJ50_RS06530 and (DJ50_RS06525 or DJ50_RS27365) and (DJ50_RS27370 or DJ50_RS06520)

152. PIt6b irreversible
   H+ [extracellular space] + phosphate [extracellular space] => H+ [cytosol] + phosphate [cytosol]
   Genes: DJ50_RS23525

153. PIt7ir
   3 Sodium [extracellular space] + phosphate [extracellular space] => 3 Sodium [cytosol] + phosphate [cytosol]
   Genes: DJ50_RS26915

154. Pantothenate sodium symporter
   Sodium [extracellular space] + (R)-Pantothenate [extracellular space] => Sodium [cytosol] + (R)-Pantothenate [cytosol]
   Genes: 526980.3.4514_1.peg or 526980.3.4592.peg

155. Diphosphate export via proton symport
   H+ [cytosol] + Diphosphate [cytosol] => H+ [extracellular space] + Diphosphate [extracellular space]
   Genes: DJ50_RS23525

156. Transport of Proline via Pat4
   L-proline [extracellular space] <=> L-proline [cytosol]
   Genes: DJ50_RS15865

157. L proline transport in via proton symport
   H+ [extracellular space] + L-proline [extracellular space] => H+ [cytosol] + L-proline [cytosol]
   Genes: DJ50_RS15865

158. Na+/Proline-L Symporter
   Sodium [extracellular space] + L-proline [extracellular space] => Sodium [cytosol] + L-proline [cytosol]
   Genes: DJ50_RS24590

159. Putrescine-ABC transport, EC 3.6.3.31
   ATP [cytosol] + H2O [cytosol] + Putrescine [extracellular space] => ADP [cytosol] + H+ [cytosol] + phosphate [cytosol] + Putrescine [cytosol]
   Genes: unknown gene and DJ50_RS24365 and (DJ50_RS24380 or DJ50_RS12100) and DJ50_RS24370 and DJ50_RS24375 and unknown genes

160. riboflavin transport in via proton symport reversible
   H+ [extracellular space] + Riboflavin [extracellular space] <=> H+ [cytosol] + Riboflavin [cytosol]
   Genes: DJ50_RS23385

161. salicin transport via PEP:Pyr PTS
   Phosphoenolpyruvate [cytosol] + Salicin [extracellular space] => Pyruvate [cytosol] + Salicin 6-phosphate [cytosol]
   Genes: unknown genes and DJ50_RS07680 and unknown gene

162. D sorbitol transport via PEPPyr PTS
   Phosphoenolpyruvate [cytosol] + D-glucitol [extracellular space] => Pyruvate [cytosol] + D-Sorbitol 6-phosphate [cytosol]
   Genes: unknown genes and DJ50_RS07680 and unknown genes

163. sulfate transport in via proton symport
   H+ [extracellular space] + sulfate [extracellular space] <=> H+ [cytosol] + sulfate [cytosol]
   Genes: DJ50_RS27675 or DJ50_RS26475

164. spermidine transport via ABC system, EC 3.6.3.31
   ATP [cytosol] + H2O [cytosol] + Spermidine [extracellular space] => ADP [cytosol] + H+ [cytosol] + phosphate [cytosol] + Spermidine [cytosol]
   Genes: unknown genes and DJ50_RS24365 and (DJ50_RS12100 or DJ50_RS24380) and DJ50_RS24370 and DJ50_RS24375

165. succinate transport via proton symport
   H+ [extracellular space] + Succinate [extracellular space] <=> H+ [cytosol] + Succinate [cytosol]

166. sucrose transport via PEP:Pyr PTS, EC 2.7.1.69
   Phosphoenolpyruvate [cytosol] + Sucrose [extracellular space] => Pyruvate [cytosol] + Sucrose 6-phosphate [cytosol]
   Genes: DJ50_RS07680 and DJ50_RS27060 and DJ50_RS27060 and unknown gene

167. sulfoacetate transport via ABC system
   ATP [cytosol] + H2O [cytosol] + sulfoacetate [extracellular space] => ADP [cytosol] + H+ [cytosol] + phosphate [cytosol] + sulfoacetate [cytosol]
   Genes: DJ50_RS16285 and DJ50_RS16280 and DJ50_RS16275

168. sulfate transport via ABC system, EC 3.6.3.25
   ATP [cytosol] + H2O [cytosol] + sulfate [extracellular space] => ADP [cytosol] + H+ [cytosol] + phosphate [cytosol] + sulfate [cytosol]
   Genes: DJ50_RS25275 and DJ50_RS25285 and DJ50_RS25280 and DJ50_RS25290

169. taurine transport via ABC system, EC 3.6.3.36
   ATP [cytosol] + H2O [cytosol] + Taurine [extracellular space] => ADP [cytosol] + H+ [cytosol] + phosphate [cytosol] + Taurine [cytosol]
   Genes: DJ50_RS16285 and DJ50_RS16280 and DJ50_RS16275

170. thiamine transport via ABC system
   ATP [cytosol] + H2O [cytosol] + Thiamin [extracellular space] => ADP [cytosol] + H+ [cytosol] + phosphate [cytosol] + Thiamin [cytosol]
   Genes: 526980.3.1508_25.peg or 526980.3.1509_24.peg or 526980.3.1511_23.peg or 526980.3.6004_25.peg or 526980.3.860_24.peg or 526980.3.861_23.peg or 526980.3.862_25.peg

171. L-threonine reversible transport via proton symport
   H+ [extracellular space] + L-threonine [extracellular space] <=> H+ [cytosol] + L-threonine [cytosol]

172. trehalose transport via PEP:Pyr PTS, EC 2.7.1.69
   Phosphoenolpyruvate [cytosol] + Trehalose [extracellular space] => Pyruvate [cytosol] + alpha,alpha-Trehalose 6-phosphate [cytosol]
   Genes: unknown gene and DJ50_RS27795 and DJ50_RS27795 and DJ50_RS07680

173. thiosulfate transport via ABC system, EC 3.6.3.25
   ATP [cytosol] + H2O [cytosol] + thiosulfate(2-) [extracellular space] => ADP [cytosol] + H+ [cytosol] + phosphate [cytosol] + thiosulfate(2-) [cytosol]
   Genes: DJ50_RS25290 or DJ50_RS25275

174. uracil transport in via proton symport
   H+ [extracellular space] + uracil [extracellular space] => H+ [cytosol] + uracil [cytosol]
   Genes: DJ50_RS08800

175. L-valine transport via ABC system
   ATP [cytosol] + H2O [cytosol] + L-valine [extracellular space] => ADP [cytosol] + H+ [cytosol] + phosphate [cytosol] + L-valine [cytosol]
   Genes: 526980.3.2806_22.peg or 526980.3.2807_25.peg or 526980.3.2808_24.peg or 526980.3.2809_23.peg or 526980.3.2810_26.peg

176. L-valine reversible transport via proton symport
   H+ [extracellular space] + L-valine [extracellular space] <=> H+ [cytosol] + L-valine [cytosol]
   Genes: (DJ50_RS20900 or DJ50_RS26830 or DJ50_RS27505 or DJ50_RS23585 or DJ50_RS21595 or DJ50_RS05185) or DJ50_RS12860

177. L-Valine Transport in via Sodium Symport
   Sodium [extracellular space] + L-valine [extracellular space] => Sodium [cytosol] + L-valine [cytosol]
   Genes: 526980.3.1312_28.peg or 526980.3.1313_27.peg or 526980.3.1635_27.peg or 526980.3.2268_27.peg or 526980.3.2790_27.peg or 526980.3.2928_27.peg or 526980.3.5750_27.peg

178. xanthine transport in via proton symport
   H+ [extracellular space] + Xanthine [extracellular space] => H+ [cytosol] + Xanthine [cytosol]
   Genes: 526980.3.2355.peg or 526980.3.555.peg or 526980.3.692.peg

179. Major Facilitator (Mfs) Tcdb:2.A.18.6.3
   L-glutamate [extracellular space] + Sodium [extracellular space] => L-glutamate [cytosol] + Sodium [cytosol]
   Genes: DJ50_RS23855 or DJ50_RS01990

180. Major Facilitator(MFS) TCDB:2.A.1.14.6
   Chloride [extracellular space] <=> Chloride [cytosol]
   Genes: DJ50_RS02955 or WP_000182474.1

181. Major Facilitator (Mfs) Tcdb:2.A.18.8.1
   H+ [extracellular space] + L-serine [extracellular space] => H+ [cytosol] + L-serine [cytosol]
   Genes: DJ50_RS27490 or (DJ50_RS18530 or DJ50_RS14095)

182. Major Facilitator (Mfs) Tcdb:2.A.1.44.1
   L-serine [extracellular space] <=> L-serine [cytosol]
   Genes: 526980.3.4326_11.peg or 526980.3.975_11.peg

183. 7-Aminoclonazepam transport, reversible, hypothetical reaction
   7-Aminoclonazepam [extracellular space] <=> 7-Aminoclonazepam [cytosol]

184. 7-Amino Nitrozepam transport, reversible, hypothetical reaction
   7-Amino Nitrozepam [extracellular space] <=> 7-Amino Nitrozepam [cytosol]

185. Chloramphenicol transport, reversible, hypothetical reaction
   Chloramphenicol [extracellular space] <=> Chloramphenicol [cytosol]

186. Clonazepam transport, reversible, hypothetical reaction
   Clonazepam [extracellular space] <=> Clonazepam [cytosol]

187. Nitrosochloramphenicol transport, reversible, hypothetical reaction
   Nitrosochloramphenicol [extracellular space] <=> Nitrosochloramphenicol [cytosol]

188. Nitrazepam transport, reversible, hypothetical reaction
   Nitrazepam, Benzalin, Neozepam [extracellular space] <=> Nitrazepam, Benzalin, Neozepam [cytosol]

189. Copper transport via ABC system, EC 3.6.3.4
   ATP [cytosol] + Cu2+ [extracellular space] + H2O [cytosol] => ADP [cytosol] + Cu2+ [cytosol] + H+ [cytosol] + phosphate [cytosol]
   Genes: DJ50_RS28660 or DJ50_RS09835 or WP_001005323.1

190. Copper export via ATPase, EC 3.6.3, 3.6.3.4
   ATP [cytosol] + Cu2+ [cytosol] + H2O [cytosol] => ADP [cytosol] + Cu2+ [extracellular space] + H+ [cytosol] + phosphate [cytosol]
   Genes: DJ50_RS28660 or DJ50_RS09835 or WP_001005323.1

191. magnesium transport via ABC system, EC 3.6.3.2
   ATP [cytosol] + H2O [cytosol] + magnesium [extracellular space] => ADP [cytosol] + H+ [cytosol] + magnesium [cytosol] + phosphate [cytosol]

192. magnesium transport in/out via permease (no H+)
   magnesium [cytosol] <=> magnesium [extracellular space]
   Genes: (WP_000932389.1 or WP_000964949.1) or (WP_002000765.1 or DJ50_RS15140 or DJ50_RS20960 or DJ50_RS07475)

193. D-ribose transport out via ABC system
   ATP [cytosol] + H2O [cytosol] + D-ribose [cytosol] => ADP [cytosol] + H+ [cytosol] + phosphate [cytosol] + D-ribose [extracellular space]
   Genes: DJ50_RS27635 and DJ50_RS27625 and DJ50_RS27620 and DJ50_RS27630

194. D-ribose transport via ABC system, EC 3.6.3.17
   ATP [cytosol] + H2O [cytosol] + D-ribose [extracellular space] => ADP [cytosol] + H+ [cytosol] + phosphate [cytosol] + D-ribose [cytosol]
   Genes: DJ50_RS27635 and DJ50_RS27625 and DJ50_RS27620 and DJ50_RS27630